Transport, Mitochondrial in an organism or community that the file does not name
Subsystem of bin66.mdl (vicru93/Community-scale-metabolic-modelling-in-AD), a genome-scale metabolic model of an organism or community that the file does not name. It holds 3 reactions.
The model file names no subsystems; reactions are grouped by the subsystem or pathway that their identifiers have in BiGG, VMH, KEGG or MetaCyc, so a group may be only a fragment of its pathway.

1. pyruvate reversible transport via proton symport (rxn05469_c0)
   Pyruvate [extracellular space] + H+ [extracellular space] <-> Pyruvate [cytosol] + H+ [cytosol]

2. O2 transport via diffusion (rxn05468_c0)
   O2 [extracellular space] -> O2 [cytosol]

3. acetaldehyde transport via diffusion (extracellular to periplasm) (rxn08032_c0)
   Acetaldehyde [cytosol] <-> Acetaldehyde [extracellular space]